A KEGG organism pathway
Organism: Prochlorococcus marinus AS9601 (Prokaryotes > Bacteria > Cyanobacteriota > Prochlorococcus)
Projected from a reference pathway through KEGG orthologs, so not all of it need apply to this organism.

Reaction sequence 1 (genes listed for only part of it):
1. Geranylgeranyl diphosphate => Prephytoene diphosphate. 2 Geranylgeranyl diphosphate <=> Diphosphate + Prephytoene diphosphate (R02065, EC 2.5.1.32). Catalysed by 15-cis-phytoene synthase: crtB (A9601_01601).
2. Prephytoene diphosphate => 15-cis-Phytoene. Prephytoene diphosphate <=> Diphosphate + 15-cis-Phytoene (R04218, EC 2.5.1.32). Catalysed by 15-cis-phytoene synthase: crtB.
3. 15-cis-Phytoene => 15,9'-dicis-Phytofluene. 15-cis-Phytoene + Plastoquinone <=> 15,9'-dicis-Phytofluene + Plastoquinol (R09653, EC 1.3.5.5). Catalysed by 15-cis-phytoene desaturase: pds (A9601_01611).
4. 15,9'-dicis-Phytofluene => 9,15,9'-tricis-zeta-Carotene. 15,9'-dicis-Phytofluene + Plastoquinone <=> 9,15,9'-tricis-zeta-Carotene + Plastoquinol (R09654, EC 1.3.5.5). Catalysed by 15-cis-phytoene desaturase: pds.
5. 9,15,9'-tricis-zeta-Carotene <=> 9,9'-dicis-zeta-Carotene (R09655, EC 5.2.1.12). Catalysed by zeta-carotene isomerase: A9601_01651.
6. 9,9'-dicis-zeta-Carotene => 7,9,9'-tricis-Neurosporene. 9,9'-dicis-zeta-Carotene + Quinone <=> 7,9,9'-tricis-Neurosporene + Hydroquinone (R09656, EC 1.3.5.6). Catalysed by zeta-carotene desaturase: crtQ (A9601_01331).
7. 7,9,9'-tricis-Neurosporene => 7,9,7',9'-tetracis-Lycopene. 7,9,9'-tricis-Neurosporene + Quinone <=> 7,9,7',9'-tetracis-Lycopene + Hydroquinone (R09658, EC 1.3.5.6). Catalysed by zeta-carotene desaturase: crtQ.
8. 7,9,7',9'-tetracis-Lycopene <=> Lycopene (R07512, EC 5.2.1.13). Catalysed by prolycopene isomerase: crtH (A9601_12211).
9. From the product of step 2: 15-cis-Phytoene => all-trans-Phytofluene. Reaction R09692. No gene is listed for this step.
10. all-trans-Phytofluene => all-trans-zeta-Carotene. all-trans-Phytofluene + Acceptor <=> all-trans-zeta-Carotene + Reduced acceptor (R04787, EC 1.3.5.5). Catalysed by 15-cis-phytoene desaturase: pds.
11. all-trans-zeta-Carotene => all-trans-Neurosporene. all-trans-zeta-Carotene + Reduced acceptor + Oxygen <=> all-trans-Neurosporene + 2 H2O + Acceptor (R04798, EC 1.3.5.6). Catalysed by zeta-carotene desaturase: crtQ.
12. all-trans-Neurosporene => Lycopene. all-trans-Neurosporene + Reduced acceptor + Oxygen <=> Lycopene + Acceptor + 2 H2O (R04800, EC 1.3.5.6). Catalysed by zeta-carotene desaturase: crtQ.

Reaction sequence 2:
1. Lycopene <=> gamma-Carotene (R05341, EC 5.5.1.19). Catalysed by lycopene beta-cyclase: A9601_11691, A9601_06891.
2. gamma-Carotene <=> beta-Carotene (R03824, EC 5.5.1.19). Catalysed by lycopene beta-cyclase: A9601_11691, A9601_06891.
3. beta-Carotene => beta-Cryptoxanthin. beta-Carotene + 2 Reduced ferredoxin + H+ + Oxygen <=> beta-Cryptoxanthin + 2 Oxidized ferredoxin + H2O (R07558, EC 1.14.13.-). Catalysed by beta-carotene hydroxylase: crtR (A9601_02571).
4. beta-Cryptoxanthin => Zeaxanthin. beta-Cryptoxanthin + 2 Reduced ferredoxin + H+ + Oxygen <=> Zeaxanthin + 2 Oxidized ferredoxin + H2O (R07559, EC 1.14.13.-). Catalysed by beta-carotene hydroxylase: crtR.

Further reactions:
delta-Carotene <=> alpha-Carotene (R06962, EC 5.5.1.19). Catalysed by lycopene beta-cyclase: A9601_11691, A9601_06891.
Prephytoene diphosphate => 15-cis-Phytoene. Prephytoene diphosphate <=> all-trans-Phytoene + Diphosphate (R07270, EC 2.5.1.32). Catalysed by 15-cis-phytoene synthase: crtB.
15-cis-Phytoene => all-trans-Phytofluene. all-trans-Phytoene + Acceptor <=> all-trans-Phytofluene + Reduced acceptor (R04786, EC 1.3.5.5). Catalysed by 15-cis-phytoene desaturase: pds.
all-trans-Neurosporene <=> beta-Zeacarotene (R04801, EC 5.5.1.19). Catalysed by lycopene beta-cyclase: A9601_11691, A9601_06891.
beta-Zeacarotene <=> 7,8-Dihydro-beta-carotene (R07856, EC 5.5.1.19). Catalysed by lycopene beta-cyclase: A9601_11691, A9601_06891.
(2'S)-Deoxymyxol 2'-alpha-L-fucoside <=> (3R,2'S)-Myxol 2'-alpha-L-fucoside (R07556, EC 1.14.13.-). Catalysed by beta-carotene hydroxylase: crtR.
(2'S)-Deoxymyxol 2'-(2,4-di-O-methyl-alpha-L-fucoside) <=> (3R,2'S)-Myxol 2'-(2,4-di-O-methyl-alpha-L-fucoside) (R07554, EC 1.14.13.-). Catalysed by beta-carotene hydroxylase: crtR.
Echinenone => 3'-Hydroxyechinenone. Echinenone + 2 Reduced ferredoxin + H+ + Oxygen <=> 3'-Hydroxyechinenone + 2 Oxidized ferredoxin + H2O (R07561, EC 1.14.13.-). Catalysed by beta-carotene hydroxylase: crtR.

This pathway is Carotenoid biosynthesis - Prochlorococcus marinus AS9601.
KEGG pathway pmb00906
Class: Metabolism > Metabolism of terpenoids and polyketides

Modules complete in this genome:
Lycopene biosynthesis, geranylgeranyl-PP => lycopene (M00097)
Zeaxanthin biosynthesis, lycopene => beta-carotene => zeaxanthin (M01045)
